One subsystem of AGORA2 Acinetobacter baumannii AC30, a genome-scale metabolic model of Acinetobacter baumannii AC30, version 2.01: 25 reactions and 37 genes.

reaction | equation | compartment | EC | gene rule | PMID
alcohol dehydrogenase (ethanol) | Ethanol + NAD+ ⇌ Acetaldehyde + H+ + NADH | cytosol | 1.1.1.1, 1.1.1.71 | Acinetobacter_baumannii_AC30__.RAST.CDS.2922 or Acinetobacter_baumannii_AC30__.RAST.CDS.1511 or Acinetobacter_baumannii_AC30__.RAST.CDS.29 or Acinetobacter_baumannii_AC30__.RAST.CDS.2714 or Acinetobacter_baumannii_AC30__.RAST.CDS.2842 or Acinetobacter_baumannii_AC30__.RAST.CDS.2596 | -
Aldehyde Dehydrogenase (Acetaldehyde, NAD) | Acetaldehyde + H2O + NAD+ → Acetate + 2 H+ + NADH | cytosol | 1.2.1.3, 1.2.1.5 | Acinetobacter_baumannii_AC30__.RAST.CDS.2839 or Acinetobacter_baumannii_AC30__.RAST.CDS.2282 or Acinetobacter_baumannii_AC30__.RAST.CDS.205 or Acinetobacter_baumannii_AC30__.RAST.CDS.2496 or Acinetobacter_baumannii_AC30__.RAST.CDS.3680 or Acinetobacter_baumannii_AC30__.RAST.CDS.446 or Acinetobacter_baumannii_AC30__.RAST.CDS.1588 or Acinetobacter_baumannii_AC30__.RAST.CDS.2933 | -
Acetyl Coenzyme A Synthetase | Acetate + ATP + CoA → Acetyl-CoA + AMP + Diphosphate | cytosol | 6.2.1.1 | Acinetobacter_baumannii_AC30__.RAST.CDS.156 | -
pyruvate dehydrogenase (dihydrolipoamide) reversible | S-Acetyldihydrolipoamide + CoA ⇌ Acetyl-CoA + dihydrolipoamide | cytosol | 2.3.1.12 | Acinetobacter_baumannii_AC30__.RAST.CDS.138 or Acinetobacter_baumannii_AC30__.RAST.CDS.855 | -
pyruvate dehydrogenase (dihydrolipoamide dehydrogenase) | dihydrolipoamide + NAD+ → H+ + lipoamide + NADH | cytosol | 1.8.1.4 | Acinetobacter_baumannii_AC30__.RAST.CDS.2132 or Acinetobacter_baumannii_AC30__.RAST.CDS.2696 or Acinetobacter_baumannii_AC30__.RAST.CDS.856 | -
Thiamin diphosphate carboxylase | Acetaldehyde + Thiamine diphosphate ⇌ Hydroxy ethyl Thiamin diphosphate | cytosol | - | Acinetobacter_baumannii_AC30__.RAST.CDS.203 | -
aldehyde dehydrogenase D glyceraldehyde NAD | D-Glyceraldehyde + H2O + NAD+ → D-glycerate + 2 H+ + NADH | cytosol | - | Acinetobacter_baumannii_AC30__.RAST.CDS.1588 or Acinetobacter_baumannii_AC30__.RAST.CDS.2933 or Acinetobacter_baumannii_AC30__.RAST.CDS.3680 or Acinetobacter_baumannii_AC30__.RAST.CDS.2496 or Acinetobacter_baumannii_AC30__.RAST.CDS.205 or Acinetobacter_baumannii_AC30__.RAST.CDS.446 or Acinetobacter_baumannii_AC30__.RAST.CDS.2282 or Acinetobacter_baumannii_AC30__.RAST.CDS.2839 | -
Enolase | D-Glycerate 2-phosphate ⇌ H2O + Phosphoenolpyruvate | cytosol | 4.2.1.11 | 1224747.3.1154_3.peg | -
Pyruvate Kinase | ADP + H+ + Phosphoenolpyruvate → ATP + Pyruvate | cytosol | 2.7.1.40 | - | -
L-Lactate Dehydrogenase | L-lactate + NAD+ ⇌ H+ + NADH + Pyruvate | cytosol | 1.1.1.27 | Acinetobacter_baumannii_AC30__.RAST.CDS.988 | -
phosphoenolpyruvate synthase | ATP + H2O + Pyruvate → AMP + 2 H+ + Phosphoenolpyruvate + phosphate | cytosol | 2.7.9.2 | Acinetobacter_baumannii_AC30__.RAST.CDS.2775 | -
fructose-1-phosphate kinase | ATP + D-Fructose 1-phosphate → ADP + D-Fructose 1,6-bisphosphate + H+ | cytosol | 2.7.1.56 | Acinetobacter_baumannii_AC30__.RAST.CDS.1193 and unknown gene | -
Fructose-Bisphosphate Aldolase | D-Fructose 1,6-bisphosphate ⇌ Dihydroxyacetone phosphate + Glyceraldehyde 3-phosphate | cytosol | 4.1.2.13 | 1224747.3.719_5.peg | -
Triose-Phosphate Isomerase | Dihydroxyacetone phosphate ⇌ Glyceraldehyde 3-phosphate | cytosol | 5.3.1.1 | 1224747.3.1719_45.peg | -
Glyceraldehyde-3-Phosphate Dehydrogenase | Glyceraldehyde 3-phosphate + NAD+ + phosphate ⇌ 3-Phospho-D-glyceroyl phosphate + H+ + NADH | cytosol | 1.2.1.12, 1.2.1.59 | 1224747.3.1951_13.peg or 1224747.3.3638_11.peg | -
D-Glyceraldehyde-3-phosphate:NADP+ oxidoreductase(phosphorylating) | Glyceraldehyde 3-phosphate + NADP+ + phosphate ⇌ 3-Phospho-D-glyceroyl phosphate + H+ + NADPH | cytosol | 1.2.1.13, 1.2.1.59 | 1224747.3.1951_13.peg or 1224747.3.263_15.peg | -
Phosphoglycerate Kinase | 3-Phospho-D-glycerate + ATP ⇌ 3-Phospho-D-glyceroyl phosphate + ADP | cytosol | 2.7.2.3 | 1224747.3.717_30.peg | -
Fructose-Bisphosphatase | D-Fructose 1,6-bisphosphate + H2O → D-Fructose 6-phosphate + phosphate | cytosol | 3.1.3.11 | 1224747.3.324_8.peg | -
beta-D-Glucose 6-phosphate ketol-isomerase | beta-D-glucose 6-phosphate ⇌ D-Fructose 6-phosphate | cytosol | 5.3.1.9 | Acinetobacter_baumannii_AC30__.RAST.CDS.994 | -
Glucose-6-Phosphate Isomerase | D-Glucose 6-phosphate ⇌ D-Fructose 6-phosphate | cytosol | 5.3.1.9 | 1224747.3.1013_27.peg | -
Phosphoenolpyruvate Carboxykinase (GTP) | GTP + Oxaloacetate → CO2 + GDP + Phosphoenolpyruvate | cytosol | 4.1.1.32 | 1224747.3.3491_21.peg | -
Phosphofructokinase | ATP + D-Tagatose 6-phosphate → ADP + H+ + D-Tagatose 1,6-biphosphate | cytosol | 2.7.1.11 | Acinetobacter_baumannii_AC30__.RAST.CDS.1193 and unknown gene | -
Phosphoglycerate Mutase | D-Glycerate 2-phosphate ⇌ 3-Phospho-D-glycerate | cytosol | 5.4.2.1, 5.4.2.11, 5.4.2.12 | 1224747.3.3063_34.peg | -
Phosphoglucomutase | D-Glucose 1-phosphate ⇌ D-Glucose 6-phosphate | cytosol | 5.4.2.2, 5.4.2.5, 5.4.2.8 | Acinetobacter_baumannii_AC30__.RAST.CDS.2474 | -
alpha-D-Glucose 6-phosphate ketol-isomerase | D-Glucose 6-phosphate ⇌ beta-D-glucose 6-phosphate | cytosol | 5.3.1.9 | Acinetobacter_baumannii_AC30__.RAST.CDS.994 | -

Genes: Acinetobacter_baumannii_AC30__.RAST.CDS.156, Acinetobacter_baumannii_AC30__.RAST.CDS.2922, Acinetobacter_baumannii_AC30__.RAST.CDS.1511, Acinetobacter_baumannii_AC30__.RAST.CDS.29, Acinetobacter_baumannii_AC30__.RAST.CDS.2714, Acinetobacter_baumannii_AC30__.RAST.CDS.2842, Acinetobacter_baumannii_AC30__.RAST.CDS.2596, Acinetobacter_baumannii_AC30__.RAST.CDS.2839, Acinetobacter_baumannii_AC30__.RAST.CDS.2282, Acinetobacter_baumannii_AC30__.RAST.CDS.205, Acinetobacter_baumannii_AC30__.RAST.CDS.2496, Acinetobacter_baumannii_AC30__.RAST.CDS.3680, Acinetobacter_baumannii_AC30__.RAST.CDS.446, Acinetobacter_baumannii_AC30__.RAST.CDS.1588, Acinetobacter_baumannii_AC30__.RAST.CDS.2933, 1224747.3.1154_3.peg, 1224747.3.719_5.peg, 1224747.3.324_8.peg, Acinetobacter_baumannii_AC30__.RAST.CDS.1193, Acinetobacter_baumannii_AC30__.RAST.CDS.994, 1224747.3.1951_13.peg, 1224747.3.3638_11.peg, 1224747.3.263_15.peg, Acinetobacter_baumannii_AC30__.RAST.CDS.988, Acinetobacter_baumannii_AC30__.RAST.CDS.138, Acinetobacter_baumannii_AC30__.RAST.CDS.855, Acinetobacter_baumannii_AC30__.RAST.CDS.2132, Acinetobacter_baumannii_AC30__.RAST.CDS.2696, Acinetobacter_baumannii_AC30__.RAST.CDS.856, 1224747.3.3491_21.peg, 1224747.3.1013_27.peg, 1224747.3.717_30.peg, 1224747.3.3063_34.peg, Acinetobacter_baumannii_AC30__.RAST.CDS.2474, Acinetobacter_baumannii_AC30__.RAST.CDS.2775, Acinetobacter_baumannii_AC30__.RAST.CDS.203, 1224747.3.1719_45.peg

Subsystem: Glycolysis/gluconeogenesis